# Cardiolipin Biosynthesis CL(20:5(5Z,8Z,11Z,14Z,17Z)/18:0/18:0/22:5(4Z,7Z,10Z,13Z,16Z)) (SMP0695012)

Organism: Rattus norvegicus
Category: Metabolite Pathway / Metabolic
Propagated by homology from S

## Description
Cardiolipin (CL) is an important component of the inner mitochondrial membrane where it constitutes about 20% of the total lipid composition. It is essential for the optimal function of numerous enzymes that are involved in mitochondrial energy metabolism (Wikipedia). Cardiolipin biosynthesis occurs mainly in the mitochondria, but there also exists an alternative synthesis route for CDP-diacylglycerol that takes place in the endoplasmic reticulum. This second route may supplement this pathway. All membrane-localized enzymes are coloured dark green in the image. First, dihydroxyacetone phosphate (or glycerone phosphate) from glycolysis is used by the cytosolic enzyme glycerol-3-phosphate dehydrogenase [NAD(+)] to synthesize sn-glycerol 3-phosphate. Second, the mitochondrial outer membrane enzyme glycerol-3-phosphate acyltransferase esterifies an acyl-group to the sn-1 position of sn-glycerol 3-phosphate to form 1-acyl-sn-glycerol 3-phosphate (lysophosphatidic acid or LPA). Third, the enzyme 1-acyl-sn-glycerol-3-phosphate acyltransferase converts LPA into phosphatidic acid (PA or 1,2-diacyl-sn-glycerol 3-phosphate) by esterifying an acyl-group to the sn-2 position of the glycerol backbone. PA is then transferred to the inner mitochondrial membrane to continue cardiolipin synthesis. Fourth, magnesium-dependent phosphatidate cytidylyltransferase catalyzes the conversion of PA into CDP-diacylglycerol. Fifth, CDP-diacylglycerol--glycerol-3-phosphate 3-phosphatidyltransferase synthesizes phosphatidylglycerophosphate (PGP). Sixth, phosphatidylglycerophosphatase and protein-tyrosine phosphatase dephosphorylates PGP to form phosphatidylglycerol (PG). Last, cardiolipin synthase catalyzes the synthesis of cardiolipin by transferring a phosphatidyl group from a second CDP-diacylglycerol to PG. It requires a divalent metal cation cofactor.

## References
PMID 15057822, PMID 22673903, PMID 15489334, PMID 15632090